One subsystem of EMBL GEMs Rhodopseudomonas palustris BisB18, a genome-scale metabolic model of Rhodopseudomonas palustris BisB18: 33 reactions and 19 genes.
The model file names no subsystems; reactions are grouped by the subsystem or pathway that their identifiers have in BiGG, VMH, KEGG or MetaCyc, so a group may be only a fragment of its pathway.

- Acetoacetate [extracellular space] + H+ [extracellular space] <=> Acetoacetate [cytosol] + H+ [cytosol]. Acetoacetate transport via proton symport, encoded by WP_011471309.1.
- Acetaldehyde [extracellular space] <=> Acetaldehyde [cytosol]. Acetaldehyde reversible transport, spontaneous (no gene).
- 2-Oxoglutarate [extracellular space] + H+ [extracellular space] <=> 2-Oxoglutarate [cytosol] + H+ [cytosol]. 2 oxoglutarate reversible transport via symport, encoded by WP_011473210.1.
- D Arabinose [extracellular space] <=> D Arabinose [cytosol]. D arabinose reversible transport, no gene assigned.
- L-Arginine [extracellular space] + H+ [extracellular space] => L-Arginine [cytosol] + H+ [cytosol]. L arganine reversible transport via proton symport, encoded by WP_011472301.1.
- L-Aspartate [extracellular space] + 2 H+ [extracellular space] => L-Aspartate [cytosol] + 2 H+ [cytosol]. Aspartate transport via proton symport (2 H), encoded by WP_085978924.1.
- Butyrate (n-C4:0) [extracellular space] + H+ [extracellular space] <=> Butyrate (n-C4:0) [cytosol] + H+ [cytosol]. Butyrate transport via proton symport, reversible, encoded by WP_011471309.1.
- Benzoate [extracellular space] <=> Benzoate [cytosol]. Benzoate transport (diffusion), spontaneous (no gene).
- CO2 [extracellular space] <=> CO2 [cytosol]. CO2 transporter via diffusion, spontaneous (no gene).
- Deoxyadenosine [extracellular space] + H+ [extracellular space] => Deoxyadenosine [cytosol] + H+ [cytosol]. Deoxyadenosine transport in via proton symport, encoded by WP_011473598.1.
- Deoxycytidine [extracellular space] + H+ [extracellular space] => Deoxycytidine [cytosol] + H+ [cytosol]. Deoxycytidine transport in via proton symport, encoded by WP_011473598.1.
- H+ [extracellular space] + D-Lactate [extracellular space] <=> H+ [cytosol] + D-Lactate [cytosol]. D lactate transport via proton symport, encoded by WP_011475129.1.
- ATP [cytosol] + H2O [cytosol] + Deoxyribose [extracellular space] => ADP [cytosol] + H+ [cytosol] + Phosphate [cytosol] + Deoxyribose [cytosol]. Deoxyribose transport via ABC system, no gene assigned.
- Deoxyuridine [extracellular space] + H+ [extracellular space] => Deoxyuridine [cytosol] + H+ [cytosol]. Deoxyuridine transport in via proton symport, encoded by WP_011473598.1.
- Formate [extracellular space] <=> Formate [cytosol]. Formate transport via diffusion, encoded by WP_011474965.1.
- Fumarate [extracellular space] + 2 H+ [extracellular space] => Fumarate [cytosol] + 2 H+ [cytosol]. Fumarate transport via proton symport (2 H), encoded by WP_085978924.1.
- Glycolate [extracellular space] + H+ [extracellular space] <=> Glycolate [cytosol] + H+ [cytosol]. Glycolate transport via proton symport, reversible, encoded by WP_011475129.1.
- H2O [extracellular space] <=> H2O [cytosol]. H2O transport via diffusion, spontaneous (no gene).
- Hydrogen sulfide [extracellular space] <=> Hydrogen sulfide [cytosol]. H2St, spontaneous (no gene).
- H+ [extracellular space] + L-Idonate [extracellular space] <=> H+ [cytosol] + L-Idonate [cytosol]. L-idonate transport via proton symport, reversible (EC 3.6.3), no gene assigned.
- H+ [extracellular space] + Potassium [extracellular space] => H+ [cytosol] + Potassium [cytosol]. Potassium reversible transport  via proton symport, encoded by WP_011473401.1.
- H+ [extracellular space] + Lactose [extracellular space] <=> H+ [cytosol] + Lactose [cytosol]. Lactose transport via proton symport, no gene assigned.
- H+ [extracellular space] + L-Lactate [extracellular space] <=> H+ [cytosol] + L-Lactate [cytosol]. L lactate reversible transport via proton symport, encoded by WP_011475129.1.
- 2 H+ [extracellular space] + L-Malate [extracellular space] => 2 H+ [cytosol] + L-Malate [cytosol]. Malate transport via proton symport (2 H), encoded by WP_085978924.1.
- Sodium [cytosol] + H+ [extracellular space] => H+ [cytosol] + Sodium [extracellular space]. Sodium proton antiporter  HNA is 11, encoded by WP_011470975.1 or WP_011474267.1 or WP_011474268.1 or WP_011474269.1 or WP_011474270.1 or WP_011474271.1 or WP_011474272.1.
- Ammonium [extracellular space] <=> Ammonium [cytosol]. Ammonia reversible transport, encoded by WP_011470753.1 (can also be spontaneous).
- O2 [extracellular space] <=> O2 [cytosol]. O2 transport  diffusion, spontaneous (no gene).
- H+ [extracellular space] + Phosphate [extracellular space] <=> H+ [cytosol] + Phosphate [cytosol]. Phosphate reversible transport via symport, encoded by WP_011473386.1.
- H+ [extracellular space] + L-Proline [extracellular space] <=> H+ [cytosol] + L-Proline [cytosol]. L proline reversible transport via proton symport, encoded by WP_011475219.1.
- Spermidine [cytosol] + H+ [extracellular space] => H+ [cytosol] + Spermidine [extracellular space]. Spermidine transport out via proton antiport, encoded by WP_011472733.1.
- 2 H+ [extracellular space] + Succinate [extracellular space] => 2 H+ [cytosol] + Succinate [cytosol]. Succinate transport via proton symport (2 H), encoded by WP_085978924.1.
- H+ [extracellular space] + Succinate [extracellular space] <=> H+ [cytosol] + Succinate [cytosol]. Succinate transport via proton symport, encoded by WP_011473210.1.
- H+ [extracellular space] + Uridine [extracellular space] => H+ [cytosol] + Uridine [cytosol]. Uridine transport in via proton symport, encoded by WP_011473598.1.

Subsystem: Transport, extracellular